1- and 2-Methylnaphthalenedegradation in Cupriavidus necator H16
Subsystem of Reference model reut, a genome-scale metabolic model of Cupriavidus necator H16. It holds 1 reaction and 8 genes.

- 1-Hydroxymethylnaphthalene + NAD+ => Nicotinamide adenine dinucleotide -reduced + 1-Naphthaldehyde + H+ in the cytosol. alcohol dehydrogenase (EC 1.1.1.1), encoded by (H16_B2470) or (H16_B0517) or (H16_A3330) or (H16_B1433) or (H16_A0757) or (H16_B1699) or (H16_B1834) or (H16_B1745).

Genes: H16_B2470, H16_B0517, H16_A3330, H16_B1433, H16_A0757, H16_B1699, H16_B1834, H16_B1745